Galactose metabolism in Finegoldia magna (strain ATCC 29328)
Subsystem of Path2Models BMID000000141378, a genome-scale metabolic model of Finegoldia magna (strain ATCC 29328). It holds 9 reactions and 8 genes.
The model assigns no subsystems; reactions are grouped by the KEGG pathway of their KEGG reaction, so a group may be only a fragment of its pathway. Arrows are two-way because the pipeline did not curate directions.

1. UTP:alpha-D-glucose-1-phosphate uridylyltransferase, EC 2.7.7.9
   H(+) + diphosphate(3-) + UDP-D-glucose(2-) <-> H(+) + UTP (3-) + alpha-D-glucose 1-phosphate(2-)  (intracellular)
   Genes: FMG_1511 or MetaCyc_GJ6M_1571_MONOMER

2. alpha-D-Glucose 1-phosphate 1,6-phosphomutase, EC 5.4.2.10, 5.4.2.2, 5.4.2.5, 5.4.2.6, 5.4.2.8
   alpha-D-glucose 6-phosphate(2-) <-> alpha-D-glucose 1-phosphate(2-)  (intracellular)
   Genes: MetaCyc_GJ6M_1083_MONOMER

3. UDP-glucose:alpha-D-galactose-1-phosphate uridylyltransferase, EC 2.7.7.12
   alpha-D-galactose 1-phosphate(2-) + UDP-D-glucose(2-) <-> alpha-D-glucose 1-phosphate(2-) + UDP-alpha-D-galactose  (intracellular)

4. UDP-glucose 4-epimerase, EC 5.1.3.2
   UDP-D-glucose(2-) <-> UDP-alpha-D-galactose  (intracellular)
   Genes: MetaCyc_GJ6M_1192_MONOMER

5. UDP-D-galactopyranose furanomutase, EC 5.4.99.9
   UDP-alpha-D-galactose <-> UDP-alpha-D-galactofuranose  (intracellular)

6. UTP:D-Tagatose 6-phosphate 1-phosphotransferase, EC 2.7.1.11
   2 H(+) + D-tagatose 1,6-bisphosphate + UDP <-> UTP (3-) + D-tagatofuranose 6-phosphate(2-)  (intracellular)
   Genes: FMG_0486 or FMG_1002 or FMG_0308

7. ATP:D-tagatose-6-phosphate 1-phosphotransferase, EC 2.7.1.11, 2.7.1.144, 2.7.1.145, 2.7.1.56
   H(+) + D-tagatose 1,6-bisphosphate + ADP <-> ATP + D-tagatofuranose 6-phosphate(2-)  (intracellular)
   Genes: FMG_0308 or FMG_0486 or FMG_1002 or MetaCyc_GJ6M_325_MONOMER

8. CTP:D-Tagatose 6-phosphate 1-phosphotransferase, EC 2.7.1.11
   2 H(+) + D-tagatose 1,6-bisphosphate + CDP <-> CTP(3-) + D-tagatofuranose 6-phosphate(2-)  (intracellular)
   Genes: FMG_0486 or FMG_1002 or FMG_0308

9. ITP:D-Tagatose 6-phosphate 1-phosphotransferase, EC 2.7.1.11
   2 H(+) + D-tagatose 1,6-bisphosphate + IDP <-> ITP(3-) + D-tagatofuranose 6-phosphate(2-)  (intracellular)
   Genes: FMG_0486 or FMG_1002 or FMG_0308

Genes: FMG_1511, MetaCyc_GJ6M_1571_MONOMER, FMG_0308, FMG_0486, FMG_1002, MetaCyc_GJ6M_325_MONOMER, MetaCyc_GJ6M_1083_MONOMER, MetaCyc_GJ6M_1192_MONOMER